A KEGG organism pathway
Organism: Thauera sp. JM12B12 (Prokaryotes > Bacteria > Betaproteobacteria > Thauera)
Derived from the reference map by orthology, which does not show that the pathway is active here.
Only part of this genome's gene assignments is listed here.

## Reactions
- dTDP-glucose => dTDP-4-oxo-6-deoxy-D-glucose. dTDP-glucose <=> dTDP-4-oxo-6-deoxy-D-glucose + H2O (R06513, EC 4.2.1.46). Catalysed by dTDP-glucose 4,6-dehydratase: rfbB (AAG895_09200).

This pathway is Acarbose and validamycin biosynthesis - Thauera sp. JM12B12.
KEGG pathway thaj00525
Class: Metabolism > Biosynthesis of other secondary metabolites
